Path2Models BMID000000141764: Inositol phosphate metabolism
Organism: Pelobacter carbinolicus (strain DSM 2380 / Gra Bd 1)
6 reactions and 3 genes.
The model assigns no subsystems; reactions are grouped by the KEGG pathway of their KEGG reaction, so a group may be only a fragment of its pathway. Arrows are two-way because the pipeline did not curate directions.

reaction | equation | compartment | EC | gene rule | PMID
D-glyceraldehyde-3-phosphate aldose-ketose-isomerase | glycerone phosphate <=> D-glyceraldehyde 3-phosphate | intracellular | 5.3.1.1 | Pcar_1333 | -
1D-myo-Inositol 3-phosphate phosphohydrolase | H2O + 1D-myo-inositol 3-phosphate(2-) <=> myo-inositol + phosphate | intracellular | 3.1.3.25 | Pcar_2439 | -
1D-myo-Inositol 4-phosphate phosphohydrolase | H2O + 1D-myo-inositol 4-phosphate(2-) <=> myo-inositol + phosphate | intracellular | 3.1.3.25 | Pcar_2439 | -
1D-myo-Inositol 1-phosphate phosphohydrolase | H2O + 1D-myo-inositol 1-phosphate(2-) <=> myo-inositol + phosphate | intracellular | 3.1.3.25 | Pcar_2439 | -
3-Oxopropanoate:NAD+ oxidoreductase (decarboxylating, CoA-acetylating) | CoA + 3-oxopropanoate + NAD(+) <=> NADH(2-) + CO(2) + acetyl-CoA(4-) | intracellular | 1.2.1.-, 1.2.1.18, 1.2.1.27 | Pcar_2505 | -
3-Oxopropanoate:NADP+ oxidoreductase (decarboxylating, CoA-acetylating) | CO(2) + acetyl-CoA(4-) + NADPH <=> CoA + 3-oxopropanoate + NADP(+) | intracellular | 1.2.1.-, 1.2.1.18 | Pcar_2505 | -

Genes: Pcar_1333, Pcar_2505, Pcar_2439